Path2Models BMID000000142814: Caprolactam degradation
Organism: Escherichia coli APEC O78
2 reactions and 4 genes.
The model assigns no subsystems; reactions are grouped by the KEGG pathway of their KEGG reaction, so a group may be only a fragment of its pathway. Arrows are two-way because the pipeline did not curate directions.

1. (3S)-3-hydroxyacyl-CoA hydro-lyase (MNXR60329_i), EC 4.2.1.17
   H2O + 2,3-didehydroadipoyl-CoA <-> 3-hydroxyadipyl-CoA  (intracellular)
   Genes: APECO78_10700 or APECO78_15520 or APECO78_23050
   KEGG R06942

2. (S)-3-hydroxyacyl-CoA:NAD+ oxidoreductase (MNXR60328_i), EC 1.1.1.157, 1.1.1.35
   H(+) + NADH(2-) + 3-oxoadipyl-CoA(5-) <-> 3-hydroxyadipyl-CoA + NAD(+)  (intracellular)
   Genes: APECO78_10710 or APECO78_15520 or APECO78_23050
   KEGG R06941